Pathway: O-Antigen nucleotide sugar biosynthesis - Citrobacter sp. TBCP-5362
KEGG pathway ciq00541
Organism: Citrobacter sp. TBCP-5362 (Prokaryotes > Bacteria > Enterobacteria > Citrobacter)
Genes are placed on KEGG's reference pathway by orthology. The organism may not use every step.
Only part of this genome's gene assignments is listed here.
Class: Metabolism > Glycan biosynthesis and metabolism

ADP-LDmanHep biosynthesis, sedoheptulose-7P => ADP-LDmanHep (module M00064, complete in this genome):
(1) Sedoheptulose 7-phosphate <=> D-glycero-beta-D-manno-Heptose 7-phosphate (R05645, EC 5.3.1.28). Catalysed by D-sedoheptulose 7-phosphate isomerase: lpcA (FD428_17170).
(2) D-glycero-beta-D-manno-Heptose 7-phosphate => D-glycero-beta-D-manno-Heptose 1,7-bisphosphate. ATP + D-glycero-beta-D-manno-Heptose 7-phosphate <=> ADP + D-glycero-beta-D-manno-Heptose 1,7-bisphosphate (R05646, EC 2.7.1.167). Catalysed by D-beta-D-heptose 7-phosphate kinase / D-beta-D-heptose 1-phosphate adenosyltransferase: hldE (FD428_03250).
(3) D-glycero-beta-D-manno-Heptose 1,7-bisphosphate => D-glycero-beta-D-manno-Heptose 1-phosphate. D-glycero-beta-D-manno-Heptose 1,7-bisphosphate + H2O <=> D-glycero-beta-D-manno-Heptose 1-phosphate + Orthophosphate (R05647, EC 3.1.3.82). Catalysed by D-glycero-D-manno-heptose 1,7-bisphosphate phosphatase: gmhB (FD428_17260).
(4) D-glycero-beta-D-manno-Heptose 1-phosphate => ADP-D-glycero-beta-D-manno-heptose. ATP + D-glycero-beta-D-manno-Heptose 1-phosphate <=> Diphosphate + ADP-D-glycero-beta-D-manno-heptose (R05644, EC 2.7.7.70). Catalysed by D-beta-D-heptose 7-phosphate kinase / D-beta-D-heptose 1-phosphate adenosyltransferase: hldE.
(5) ADP-D-glycero-beta-D-manno-heptose <=> ADP-L-glycero-beta-D-manno-heptose (R05176, EC 5.1.3.20). Catalysed by ADP-L-glycero-D-manno-heptose 6-epimerase: rfaD (FD428_00510).

CMP-KDO biosynthesis, ribulose-5P => CMP-KDO (module M00063, complete in this genome):
(1) D-Ribulose 5-phosphate <=> D-Arabinose 5-phosphate. D-Arabinose 5-phosphate <=> D-Ribulose 5-phosphate (R01530, EC 5.3.1.13). Catalysed by arabinose-5-phosphate isomerase: kdsD (FD428_02555).
(2) D-Arabinose 5-phosphate => 3-Deoxy-D-manno-octulosonate 8-phosphate. 3-Deoxy-D-manno-octulosonate 8-phosphate + Orthophosphate <=> Phosphoenolpyruvate + D-Arabinose 5-phosphate + H2O (R03254, EC 2.5.1.55). Catalysed by 2-dehydro-3-deoxyphosphooctonate aldolase (KDO 8-P synthase): kdsA (FD428_10060).
(3) 3-Deoxy-D-manno-octulosonate 8-phosphate => 3-Deoxy-D-manno-octulosonate. 3-Deoxy-D-manno-octulosonate 8-phosphate + H2O <=> 3-Deoxy-D-manno-octulosonate + Orthophosphate (R03350, EC 3.1.3.45). Catalysed by 3-deoxy-D-manno-octulosonate 8-phosphate phosphatase (KDO 8-P phosphatase): kdsC (FD428_02550).
(4) 3-Deoxy-D-manno-octulosonate => CMP-3-deoxy-D-manno-octulosonate. CTP + 3-Deoxy-D-manno-octulosonate <=> Diphosphate + CMP-3-deoxy-D-manno-octulosonate (R03351, EC 2.7.7.38). Catalysed by 3-deoxy-manno-octulosonate cytidylyltransferase (CMP-KDO synthetase): kdsB (FD428_13440).

dTDP-D-Fuc4NAc biosynthesis, Glc-1P => dTDP-D-Fuc4NAc (module M01025, complete in this genome):
(1) D-Glucose 1-phosphate => dTDP-glucose. dTTP + D-Glucose 1-phosphate <=> Diphosphate + dTDP-glucose (R02328, EC 2.7.7.24). Catalysed by glucose-1-phosphate thymidylyltransferase: rfbA (FD428_21325).
(2) dTDP-glucose => dTDP-4-oxo-6-deoxy-D-glucose. dTDP-glucose <=> dTDP-4-oxo-6-deoxy-D-glucose + H2O (R06513, EC 4.2.1.46). Catalysed by dTDP-glucose 4,6-dehydratase: rffG (FD428_21330).
(3) dTDP-4-oxo-6-deoxy-D-glucose => dTDP-4-amino-4,6-dideoxy-D-galactose. dTDP-4-amino-4,6-dideoxy-D-galactose + 2-Oxoglutarate <=> dTDP-4-oxo-6-deoxy-D-glucose + L-Glutamate (R04438, EC 2.6.1.59). Catalysed by dTDP-4-amino-4,6-dideoxygalactose transaminase: rffA (FD428_21315).
(4) dTDP-4-amino-4,6-dideoxy-D-galactose => dTDP-4-acetamido-4,6-dideoxy-alpha-D-galactose. Reaction R10142.

GDP-DDmanHep biosynthesis, sedoheptulose-7P => GDP-DDmanHep (module M01028, partly present):
(1) Sedoheptulose 7-phosphate <=> D-glycero-alpha-D-manno-Heptose 7-phosphate (R09769, EC 5.3.1.28). Catalysed by D-sedoheptulose 7-phosphate isomerase: lpcA.
(2) D-glycero-alpha-D-manno-Heptose 7-phosphate => D-glycero-alpha-D-manno-Heptose 1,7-bisphosphate. Reaction R09770.
(3) D-glycero-alpha-D-manno-Heptose 1,7-bisphosphate => D-glycero-alpha-D-manno-Heptose 1-phosphate. D-glycero-alpha-D-manno-Heptose 1,7-bisphosphate + H2O <=> D-glycero-alpha-D-manno-Heptose 1-phosphate + Orthophosphate (R09771, EC 3.1.3.83). Catalysed by D-glycero-D-manno-heptose 1,7-bisphosphate phosphatase: gmhB.
(4) D-glycero-alpha-D-manno-Heptose 1-phosphate => GDP-D-glycero-alpha-D-manno-heptose. Reaction R09772.

Further reactions:
  GDP-mannose => GDP-4-dehydro-6-deoxy-D-mannose. GDP-mannose <=> GDP-4-dehydro-6-deoxy-D-mannose + H2O (R00888, EC 4.2.1.47). Catalysed by GDPmannose 4,6-dehydratase: gmd (FD428_08000).
  D-Mannose 1-phosphate <=> GDP-mannose. GTP + D-Mannose 1-phosphate <=> Diphosphate + GDP-mannose (R00885, EC 2.7.7.13). Catalysed by mannose-1-phosphate guanylyltransferase: cpsB (FD428_08020).
  N-Acetylneuraminate => N-Acetyl-D-mannosamine. N-Acetylneuraminate <=> N-Acetyl-D-mannosamine + Pyruvate (R01811, EC 4.1.3.3). Catalysed by N-acetylneuraminate lyase: nanA (FD428_02445).
  D-Glucose 1-phosphate <=> UDP-glucose. UTP + D-Glucose 1-phosphate <=> Diphosphate + UDP-glucose (R00289, EC 2.7.7.9). Catalysed by UTP--glucose-1-phosphate uridylyltransferase: galF (FD428_08055), galU (FD428_10200).
  N-Acetyl-alpha-D-glucosamine 1-phosphate => UDP-N-acetyl-alpha-D-glucosamine. UTP + N-Acetyl-alpha-D-glucosamine 1-phosphate <=> Diphosphate + UDP-N-acetyl-alpha-D-glucosamine (R00416, EC 2.7.7.23). Catalysed by bifunctional UDP-N-acetylglucosamine pyrophosphorylase / glucosamine-1-phosphate N-acetyltransferase: glmU (FD428_21615).

Modules complete in this genome:
  CMP-KDO biosynthesis, ribulose-5P => CMP-KDO (M00063)
  ADP-LDmanHep biosynthesis, sedoheptulose-7P => ADP-LDmanHep (M00064)
  dTDP-D-Fuc4NAc biosynthesis, Glc-1P => dTDP-D-Fuc4NAc (M01025)
